Cell Envelope Biosynthesis in an organism or community that the file does not name
Subsystem of SRR9222101.asm1 (Gibbons-Lab/2021_microbiome_course_data), a genome-scale metabolic model of an organism or community that the file does not name. It holds 34 reactions and 26 genes.
The model file names no subsystems; reactions are grouped by the subsystem or pathway that their identifiers have in BiGG, VMH, KEGG or MetaCyc, so a group may be only a fragment of its pathway.

1. 3-hydroxyacyl-[acyl-carrier-protein] dehydratase (n-C8:0) (3HAD80), EC 2.3.1.-, 2.3.1.85, 2.3.1.86, 4.2.1.58, 4.2.1.59, 4.2.1.61
   (R)-3-Hydroxyoctanoyl-[acyl-carrier protein] => H2O + Trans-Oct-2-enoyl-[acyl-carrier protein]  (cytosol)
   Genes: k141_13_5

2. Enoyl-[acyl-carrier-protein] reductase (NADH) (n-C8:0) (EAR80x), EC 2.3.1.-
   H+ + NADH + Trans-Oct-2-enoyl-[acyl-carrier protein] => NAD+ + Octanoyl-ACP (n-C8:0ACP)  (cytosol)
   Genes: k141_13_10

3. Fatty-acyl-ACP hydrolase (FA80ACPHi), EC 3.1.2.21
   H2O + Octanoyl-ACP (n-C8:0ACP) => Acyl carrier protein + H+ + Octanoate (n-C8:0)  (cytosol)

4. Acyl-[acyl-carrier-protein] synthetase  (n-C14:1) (AACPS2), EC 6.2.1.20
   Acyl carrier protein + ATP + Tetradecenoate (n-C14:1) => AMP + Diphosphate + Cis-tetradec-7-enoyl-[acyl-carrier protein] (n-C14:1)  (cytosol)
   Genes: k141_13_2

5. Fatty-acyl-ACP hydrolase (FA141ACPHi), EC 3.1.2.14
   H2O + Cis-tetradec-7-enoyl-[acyl-carrier protein] (n-C14:1) => Acyl carrier protein + H+ + Tetradecenoate (n-C14:1)  (cytosol)

6. Acyl-[acyl-carrier-protein] synthetase  (n-C16:1) (AACPS4)
   Acyl carrier protein + ATP + Hexadecenoate (n-C16:1) => AMP + Cis-hexadec-9-enoyl-[acyl-carrier protein] (n-C16:1) + Diphosphate  (cytosol)
   Genes: k141_13_2

7. Acyl-[acyl-carrier-protein] synthetase  (n-C12:0) (AACPS7), EC 6.2.1.
   Acyl carrier protein + ATP + Dodecanoate (n-C12:0) => AMP + Dodecanoyl-ACP (n-C12:0ACP) + Diphosphate  (cytosol)
   Genes: k141_13_2

8. Acyl-[acyl-carrier-protein] synthetase  (n-C8:0) (AACPS9), EC 6.2.1.
   Acyl carrier protein + ATP + Octanoate (n-C8:0) => AMP + Octanoyl-ACP (n-C8:0ACP) + Diphosphate  (cytosol)
   Genes: k141_13_2

9. D-alanine-D-alanine ligase (reversible) (ALAALAr), EC 6.3.2.4
   2 D-Alanine + ATP <=> ADP + D-Alanyl-D-alanine + H+ + Phosphate  (cytosol)
   Genes: k141_18_61 or k141_32_112

10. UDP-N-acetylmuramoyl-L-alanyl-D-glutamyl-meso-2,6-diaminopimeloyl-D-alanyl-D-alanine synthetase (UGMDDS), EC 6.3.2.10
   D-Alanyl-D-alanine + ATP + UDP-N-acetylmuramoyl-L-alanyl-D-gamma-glutamyl-meso-2,6-diaminopimelate => ADP + H+ + Phosphate + UDP-N-acetylmuramoyl-L-alanyl-D-glutamyl-meso-2,6-diaminopimeloyl-D-alanyl-D-alanine  (cytosol)
   Genes: k141_18_62 or k141_32_113

11. Phospho-N-acetylmuramoyl-pentapeptide-transferase (meso-2,6-diaminopimelate) (PAPPT3), EC 2.7.8.13
   Undecaprenyl phosphate + UDP-N-acetylmuramoyl-L-alanyl-D-glutamyl-meso-2,6-diaminopimeloyl-D-alanyl-D-alanine => Undecaprenyl-diphospho-N-acetylmuramoyl-L-alanyl-D-glutamyl-meso-2,6-diaminopimeloyl-D-alanyl-D-alanine + UMP  (cytosol)
   Genes: k141_0_12

12. UDP-N-acetylglucosamine-N-acetylmuramyl-(pentapeptide)pyrophosphoryl-undecaprenol N-acetylglucosamine transferase (UAGPT3), EC 2.4.1.227
   UDP-N-acetyl-D-glucosamine + Undecaprenyl-diphospho-N-acetylmuramoyl-L-alanyl-D-glutamyl-meso-2,6-diaminopimeloyl-D-alanyl-D-alanine => H+ + Undecaprenyl-diphospho-N-acetylmuramoyl-(N-acetylglucosamine)-L-ala-D-glu-meso-2,6-diaminopimeloyl-D-ala-D-ala + UDP  (cytosol)
   Genes: k141_32_28

13. Fatty-acid-CoA ligase (dodecanoate transport via vectoral Co-A coupling) (FACOAL120t2pp)
   ATP [cytosol] + CoA [cytosol] + Dodecanoate (n-C12:0) [periplasm] + H+ [periplasm] => AMP [cytosol] + Dodecanoyl-CoA (n-C12:0CoA) [cytosol] + H+ [cytosol] + Diphosphate [cytosol]
   Genes: k141_41_21

14. Fatty-acid-CoA ligase (tetradecanoate transport via vectoral Co-A coupling) (FACOAL140t2pp)
   ATP [cytosol] + CoA [cytosol] + H+ [periplasm] + Tetradecanoate (n-C14:0) [periplasm] => AMP [cytosol] + H+ [cytosol] + Diphosphate [cytosol] + Tetradecanoyl-CoA (n-C14:0CoA) [cytosol]
   Genes: k141_41_21

15. Fatty-acid-CoA ligase (tetradecenoate transport via vectoral Co-A coupling) (FACOAL141t2pp)
   ATP [cytosol] + CoA [cytosol] + H+ [periplasm] + Tetradecenoate (n-C14:1) [periplasm] => AMP [cytosol] + H+ [cytosol] + Diphosphate [cytosol] + Tetradecenoyl-CoA (n-C14:1CoA) [cytosol]
   Genes: k141_41_21

16. Fatty-acid-CoA ligase (hexadecanoate transport via vectoral Co-A coupling) (FACOAL160t2pp)
   ATP [cytosol] + CoA [cytosol] + H+ [periplasm] + Hexadecanoate (n-C16:0) [periplasm] => AMP [cytosol] + H+ [cytosol] + Palmitoyl-CoA (n-C16:0CoA) [cytosol] + Diphosphate [cytosol]
   Genes: k141_41_21

17. Fatty-acid-CoA ligase (hexadecenoate transport via vectoral Co-A coupling) (FACOAL161t2pp)
   ATP [cytosol] + CoA [cytosol] + H+ [periplasm] + Hexadecenoate (n-C16:1) [periplasm] => AMP [cytosol] + H+ [cytosol] + Hexadecenoyl-CoA (n-C16:1CoA) [cytosol] + Diphosphate [cytosol]
   Genes: k141_41_21

18. Fatty-acid-CoA ligase (octadecanoate transport via vectoral Co-A coupling) (FACOAL180t2pp)
   ATP [cytosol] + CoA [cytosol] + H+ [periplasm] + Octadecanoate (n-C18:0) [periplasm] => AMP [cytosol] + H+ [cytosol] + Diphosphate [cytosol] + Stearoyl-CoA (n-C18:0CoA) [cytosol]
   Genes: k141_41_21

19. Fatty-acid-CoA ligase (octadecenoate transport via vectoral Co-A coupling) (FACOAL181t2pp)
   ATP [cytosol] + CoA [cytosol] + H+ [periplasm] + Octadecenoate (n-C18:1) [periplasm] => AMP [cytosol] + H+ [cytosol] + Octadecenoyl-CoA (n-C18:1CoA) [cytosol] + Diphosphate [cytosol]
   Genes: k141_41_21

20. Glucosamine-1-phosphate N-acetyltransferase (G1PACT), EC 2.3.1.157, 2.3.1.4
   Acetyl-CoA + D-Glucosamine 1-phosphate => N-Acetyl-D-glucosamine 1-phosphate + CoA + H+  (cytosol)
   Genes: k141_56_101

21. UDP-N-acetylglucosamine diphosphorylase (UAGDP), EC 2.7.7.23
   N-Acetyl-D-glucosamine 1-phosphate + H+ + UTP => Diphosphate + UDP-N-acetyl-D-glucosamine  (cytosol)
   Genes: k141_56_101

22. UDP-N-acetylglucosamine 1-carboxyvinyltransferase (UAGCVT), EC 2.5.1.7
   Phosphoenolpyruvate + UDP-N-acetyl-D-glucosamine => Phosphate + UDP-N-acetyl-3-O-(1-carboxyvinyl)-D-glucosamine  (cytosol)
   Genes: k141_6_18

23. UDP-N-acetylenolpyruvoylglucosamine reductase (UAPGR), EC 1.3.1.98
   H+ + NADPH + UDP-N-acetyl-3-O-(1-carboxyvinyl)-D-glucosamine => NADP+ + UDP-N-acetylmuramate  (cytosol)
   Genes: k141_32_27

24. UDP-N-acetylmuramoyl-L-alanine synthetase (UAMAS), EC 6.3.2.8
   L-Alanine + ATP + UDP-N-acetylmuramate => ADP + H+ + Phosphate + UDP-N-acetylmuramoyl-L-alanine  (cytosol)
   Genes: k141_77_47

25. UDP-N-acetylmuramoyl-L-alanyl-D-glutamate synthetase (UAMAGS), EC 6.3.2.9
   ATP + D-Glutamate + UDP-N-acetylmuramoyl-L-alanine => ADP + H+ + Phosphate + UDP-N-acetylmuramoyl-L-alanyl-D-glutamate  (cytosol)
   Genes: k141_0_13

26. UDP-N-acetylmuramoyl-L-alanyl-D-glutamyl-meso-2,6-diaminopimelate synthetase (UAAGDS), EC 6.3.2.13
   Meso-2,6-Diaminoheptanedioate + ATP + UDP-N-acetylmuramoyl-L-alanyl-D-glutamate => ADP + H+ + Phosphate + UDP-N-acetylmuramoyl-L-alanyl-D-gamma-glutamyl-meso-2,6-diaminopimelate  (cytosol)
   Genes: k141_0_11 or k141_77_181

27. UTP-glucose-1-phosphate uridylyltransferase (irreversible) (GALUi), EC 2.7.7.64, 2.7.7.9
   D-Glucose 1-phosphate + H+ + UTP => Diphosphate + UDPglucose  (cytosol)
   Genes: k141_21_89 or k141_22_16

28. Glutamine-fructose-6-phosphate transaminase (GF6PTA), EC 2.6.1.16
   D-Fructose 6-phosphate + L-Glutamine => D-Glucosamine 6-phosphate + L-Glutamate  (cytosol)
   Genes: k141_37_38 or k141_70_24

29. Phosphoglucosamine mutase (PGAMT), EC 5.4.2.10
   D-Glucosamine 1-phosphate <=> D-Glucosamine 6-phosphate  (cytosol)
   Genes: k141_18_71

30. Glutamate racemase (GLUR), EC 5.1.1.3
   D-Glutamate <=> L-Glutamate  (cytosol)
   Genes: k141_45_6

31. Undecaprenyl-diphosphatase (UDCPDP)
   H2O + Undecaprenyl diphosphate => H+ + Phosphate + Undecaprenyl phosphate  (cytosol)
   Genes: k141_0_14

32. Undecaprenyl-diphosphatase (periplasm) (UDCPDPex)
   H2O + Undecaprenyl diphosphate => H+ + Phosphate + Undecaprenyl phosphate  (extracellular space)
   Genes: k141_0_14

33. GDP-mannose phyrophosphatase (GDPMNP), EC 3.6.1.-, 3.6.1.21
   GDP-D-mannose + H2O => GMP + 2 H+ + D-Mannose 1-phosphate  (cytosol)
   Genes: k141_77_199

34. Mannose-1-phosphate guanylyltransferase (GDP) (MAN1PT2), EC 2.7.7.22
   GDP + H+ + D-Mannose 1-phosphate => GDP-D-mannose + Phosphate  (cytosol)
   Genes: k141_21_89 or k141_37_47

Genes: k141_13_5, k141_13_2, k141_18_61, k141_32_112, k141_13_10, k141_41_21, k141_56_101, k141_21_89, k141_22_16, k141_77_199, k141_37_38, k141_70_24, k141_45_6, k141_37_47, k141_0_12, k141_18_71, k141_0_11, k141_77_181, k141_6_18, k141_32_28, k141_0_13, k141_77_47, k141_32_27, k141_0_14, k141_18_62, k141_32_113